Fructose and mannose metabolism in Agrobacterium tumefaciens (strain C58 / ATCC 33970)
Subsystem of Path2Models BMID000000140765, a genome-scale metabolic model of Agrobacterium tumefaciens (strain C58 / ATCC 33970). It holds 18 reactions and 17 genes.
The model assigns no subsystems; reactions are grouped by the KEGG pathway of their KEGG reaction, so a group may be only a fragment of its pathway. Arrows are two-way because the pipeline did not curate directions.

1. D-fructose-1,6-bisphosphate D-glyceraldehyde-3-phosphate-lyase (glycerone-phosphate-forming) (MNXR2184_i), EC 4.1.2.13
   D-fructofuranose 1,6-bisphosphate(4-) <=> D-glyceraldehyde 3-phosphate + glycerone phosphate  (intracellular)
   Genes: ATU_RS17375
   KEGG R01068, R01070

2. D-glyceraldehyde-3-phosphate aldose-ketose-isomerase (MNXR5115_i), EC 5.3.1.1
   glycerone phosphate <=> D-glyceraldehyde 3-phosphate  (intracellular)
   Genes: tpiA
   KEGG R01015

3. D-Fructose 1-phosphate D-glyceraldehyde-3-phosphate-lyase (MNXR2185_i), EC 4.1.2.13
   D-glyceraldehyde + glycerone phosphate <=> D-fructofuranose 1-phosphate(2-)  (intracellular)
   Genes: ATU_RS17375
   KEGG R02568

4. alpha-D-Glucose aldose-ketose-isomerase (MNXR59201_i), EC 5.3.1.5
   alpha-D-glucose <=> beta-D-fructofuranose  (intracellular)
   Genes: xylA
   KEGG R00878

5. D-Glucitol:NAD+ 2-oxidoreductase (MNXR55906_i), EC 1.1.1.12, 1.1.1.14, 1.1.1.15, 1.1.1.9
   H(+) + NADH(2-) + beta-D-fructofuranose <=> D-glucitol + NAD(+)  (intracellular)
   Genes: ATU_RS14595
   KEGG R00875

6. D-Mannitol:NAD+ 2-oxidoreductase (MNXR56588_i), EC 1.1.1.11, 1.1.1.67
   H(+) + NADH(2-) + beta-D-fructofuranose <=> D-mannitol + NAD(+)  (intracellular)
   Genes: ATU_RS20875
   KEGG R00868

7. D-Fructose 2-phosphate phosphatase (MNXR59198_i), EC 3.1.3.-
   H2O + beta-D-fructofuranose 2-phosphate(2-) <=> beta-D-fructofuranose + phosphate  (intracellular)
   Genes: ATU_RS15010
   KEGG R00872

8. ATP:D-fructose 6-phosphotransferase (MNXR35952_i), EC 2.7.1.1, 2.7.1.4
   H(+) + ADP + beta-D-fructofuranose 6-phosphate(2-) <=> beta-D-fructofuranose + ATP  (intracellular)
   Genes: ATU_RS01930
   KEGG R00760, R00867

9. GDP-L-fucose:NADP+ 4-oxidoreductase (3,5-epimerizing) (MNXR2597_i), EC 1.1.1.271
   H(+) + GDP-4-dehydro-6-deoxy-alpha-D-mannose(2-) + NADPH <=> GDP-beta-L-fucose(2-) + NADP(+)  (intracellular)
   Genes: ATU_RS22485
   KEGG R05692

10. R03234 (MNXR59462_i), EC 1.1.1.-
   H(+) + NADPH + L-sorbose 1-phosphate <=> D-glucitol 6-phosphate + NADP(+)  (intracellular)
   Genes: ATU_RS10440 or ATU_RS13705 or ATU_RS24750
   KEGG R03234

11. GDP-mannose 4,6-hydro-lyase (GDP-4-dehydro-6-deoxy-D-mannose-forming) (MNXR2783_i), EC 4.2.1.47
   H2O + GDP-4-dehydro-6-deoxy-alpha-D-mannose(2-) <=> GDP-alpha-D-mannose  (intracellular)
   Genes: gmd
   KEGG R00888

12. GTP:alpha-D-mannose-1-phosphate guanylyltransferase (MNXR3412_i), EC 2.7.7.13
   H(+) + GTP + alpha-D-mannose 1-phosphate(2-) <=> diphosphate(3-) + GDP-alpha-D-mannose  (intracellular)
   Genes: ATU_RS15505
   KEGG R00885

13. GDP:D-mannose-1-phosphate guanylyltransferase (MNXR55693_i), EC 2.7.7.22
   H(+) + GDP-alpha-D-mannose + phosphate <=> H(+) + GDP(2-) + alpha-D-mannose 1-phosphate(2-)  (intracellular)
   Genes: ATU_RS15505
   KEGG R00883

14. D-mannose 6-phosphate 1,6-phosphomutase (MNXR4351_i), EC 5.4.2.8
   alpha-D-mannose 1-phosphate(2-) <=> D-mannopyranose 6-phosphate(2-)  (intracellular)
   Genes: uppO
   KEGG R01818

15. Protein-N(pai)-phosphohistidine:sugar N(pai)-phosphotransferase (MNXR15097_i), EC 2.7.1.69
   2 H(+) + D-mannopyranose 6-phosphate(2-) + Protein histidine <=> D-mannopyranose + Protein N(pi)-phospho-L-histidine  (intracellular)
   Genes: ATU_RS00150
   KEGG R02630

16. ATP:D-mannose 6-phosphotransferase (MNXR2949_i), EC 2.7.1.1, 2.7.1.7
   H(+) + D-mannopyranose 6-phosphate(2-) + ADP <=> D-mannopyranose + ATP  (intracellular)
   Genes: ATU_RS00150
   KEGG R01326

17. D-mannose-6-phosphate aldose-ketose-isomerase (MNXR35641_i), EC 5.3.1.8
   beta-D-fructofuranose 6-phosphate(2-) <=> D-mannopyranose 6-phosphate(2-)  (intracellular)
   Genes: ATU_RS15295
   KEGG R00772, R01819

18. diphosphate:D-fructose-6-phosphate 1-phosphotransferase (MNXR39690_i), EC 2.7.1.90
   H(+) + D-fructofuranose 1,6-bisphosphate(4-) + phosphate <=> diphosphate(3-) + beta-D-fructofuranose 6-phosphate(2-)  (intracellular)
   Genes: ATU_RS10330
   KEGG R00764, R02073

Genes: ATU_RS17375, tpiA, ATU_RS14595, xylA, ATU_RS20875, ATU_RS15010, ATU_RS00150, ATU_RS01930, ATU_RS15295, uppO, ATU_RS22485, gmd, ATU_RS15505, ATU_RS10330, ATU_RS10440, ATU_RS13705, ATU_RS24750